One subsystem of AAA278I18Balanced (celawson87/reverseEcology), a genome-scale metabolic model of an organism or community that the file does not name: 18 reactions and 3 genes.

1. aminopeptidase
   H2O + ala-L-Thr-L ⇌ L-Threonine + L-Alanine  (cytoplasm)
   Genes: kb|g.236175.CDS.824 or kb|g.236175.CDS.943 or kb|g.236175.CDS.517

2. aminopeptidase
   H2O + ala-L-glu-L ⇌ L-Alanine + L-Glutamate  (cytoplasm)
   Genes: kb|g.236175.CDS.824 or kb|g.236175.CDS.943 or kb|g.236175.CDS.517

3. aminopeptidase
   H2O + gly-glu-L ⇌ Glycine + L-Glutamate  (cytoplasm)
   Genes: kb|g.236175.CDS.824 or kb|g.236175.CDS.943 or kb|g.236175.CDS.517

4. aminopeptidase, EC 3.4.13.18
   H2O + gly-asp-L ⇌ Glycine + L-Aspartate  (cytoplasm)
   Genes: kb|g.236175.CDS.824 or kb|g.236175.CDS.943 or kb|g.236175.CDS.517

5. Gly-Cys aminopeptidase, EC 3.4.11.2
   H2O + Gly-Cys ⇌ Glycine + L-Cysteine  (cytoplasm)
   Genes: kb|g.236175.CDS.824 or kb|g.236175.CDS.943 or kb|g.236175.CDS.517

6. aminopeptidase
   H2O + gly-asn-L ⇌ Glycine + L-Asparagine  (cytoplasm)
   Genes: kb|g.236175.CDS.824 or kb|g.236175.CDS.943 or kb|g.236175.CDS.517

7. Gly-Leu aminopeptidase, EC 3.4.11.2
   H2O + Gly-Leu ⇌ Glycine + L-Leucine  (cytoplasm)
   Genes: kb|g.236175.CDS.824 or kb|g.236175.CDS.943 or kb|g.236175.CDS.517

8. aminopeptidase, EC 3.4.13.18
   H2O + L-alanylglycine ⇌ Glycine + L-Alanine  (cytoplasm)
   Genes: kb|g.236175.CDS.824 or kb|g.236175.CDS.943 or kb|g.236175.CDS.517

9. membrane alanyl aminopeptidase, EC 3.4.11.2, 3.4.11.1, 3.4.11.23, 3.4.13.3
   H2O + Cys-Gly ⇌ Glycine + L-Cysteine  (cytoplasm)
   Genes: kb|g.236175.CDS.824 or kb|g.236175.CDS.943 or kb|g.236175.CDS.517

10. aminopeptidase, EC 3.4.13.18
   H2O + Gly-Gln ⇌ Glycine + L-Glutamine  (cytoplasm)
   Genes: kb|g.236175.CDS.824 or kb|g.236175.CDS.943 or kb|g.236175.CDS.517

11. Gly-Phe aminopeptidase, EC 3.4.11.2
   H2O + Gly-Phe ⇌ Glycine + L-Phenylalanine  (cytoplasm)
   Genes: kb|g.236175.CDS.824 or kb|g.236175.CDS.943 or kb|g.236175.CDS.517

12. Gly-Try aminopeptidase, EC 3.4.11.2
   H2O + Gly-Tyr ⇌ Glycine + L-Tyrosine  (cytoplasm)
   Genes: kb|g.236175.CDS.824 or kb|g.236175.CDS.943 or kb|g.236175.CDS.517

13. aminopeptidase, EC 3.4.13.18
   H2O + Gly-Met ⇌ Glycine + L-Methionine  (cytoplasm)
   Genes: kb|g.236175.CDS.824 or kb|g.236175.CDS.943 or kb|g.236175.CDS.517

14. aminopeptidase, EC 3.4.13.18
   H2O + Ala-Gln ⇌ L-Alanine + L-Glutamine  (cytoplasm)
   Genes: kb|g.236175.CDS.824 or kb|g.236175.CDS.943 or kb|g.236175.CDS.517

15. aminopeptidase, EC 3.4.13.18
   H2O + ala-L-asp-L ⇌ L-Alanine + L-Aspartate  (cytoplasm)
   Genes: kb|g.236175.CDS.824 or kb|g.236175.CDS.943 or kb|g.236175.CDS.517

16. aminopeptidase, EC 3.4.13.18
   H2O + Ala-His ⇌ L-Alanine + L-Histidine  (cytoplasm)
   Genes: kb|g.236175.CDS.824 or kb|g.236175.CDS.943 or kb|g.236175.CDS.517

17. aminopeptidase
   H2O + gly-pro-L → Glycine + H+ + L-Proline  (cytoplasm)
   Genes: kb|g.236175.CDS.824 or kb|g.236175.CDS.943 or kb|g.236175.CDS.517

18. aminopeptidase, EC 3.4.13.18
   H2O + Ala-Leu → L-Alanine + L-Leucine  (cytoplasm)
   Genes: kb|g.236175.CDS.824 or kb|g.236175.CDS.943 or kb|g.236175.CDS.517

Genes: kb|g.236175.CDS.824, kb|g.236175.CDS.943, kb|g.236175.CDS.517

Subsystem: Recycling of Peptidoglycan Amino Acids|Protein degradation